A KEGG organism pathway
Organism: Cytophaga hutchinsonii (Prokaryotes > Bacteria > Bacteroidota > Cytophaga)
Projected from a reference pathway through KEGG orthologs, so not all of it need apply to this organism.

## Reaction sequence 1
1. Sedoheptulose 7-phosphate <=> D-glycero-beta-D-manno-Heptose 7-phosphate (R05645, EC 5.3.1.28). Catalysed by D-sedoheptulose 7-phosphate isomerase: lpcA (CHU_0355).
2. D-glycero-beta-D-manno-Heptose 7-phosphate => D-glycero-beta-D-manno-Heptose 1,7-bisphosphate. ATP + D-glycero-beta-D-manno-Heptose 7-phosphate <=> ADP + D-glycero-beta-D-manno-Heptose 1,7-bisphosphate (R05646, EC 2.7.1.167). Catalysed by D-glycero-beta-D-manno-heptose-7-phosphate kinase: rfaE (CHU_0783).
3. D-glycero-beta-D-manno-Heptose 1,7-bisphosphate => D-glycero-beta-D-manno-Heptose 1-phosphate. D-glycero-beta-D-manno-Heptose 1,7-bisphosphate + H2O <=> D-glycero-beta-D-manno-Heptose 1-phosphate + Orthophosphate (R05647, EC 3.1.3.82). Catalysed by D-glycero-D-manno-heptose 1,7-bisphosphate phosphatase: hisB (CHU_1575).
4. D-glycero-beta-D-manno-Heptose 1-phosphate => ADP-D-glycero-beta-D-manno-heptose. ATP + D-glycero-beta-D-manno-Heptose 1-phosphate <=> Diphosphate + ADP-D-glycero-beta-D-manno-heptose (R05644, EC 2.7.7.70). Catalysed by D-glycero-beta-D-manno-heptose 1-phosphate adenylyltransferase: rfaE (CHU_3832).
5. ADP-D-glycero-beta-D-manno-heptose <=> ADP-L-glycero-beta-D-manno-heptose (R05176, EC 5.1.3.20). Catalysed by ADP-L-glycero-D-manno-heptose 6-epimerase: rfaD (CHU_1387).

## Reaction sequence 2
1. D-Ribulose 5-phosphate => D-Arabinose 5-phosphate. D-Arabinose 5-phosphate <=> D-Ribulose 5-phosphate (R01530, EC 5.3.1.13). Catalysed by arabinose-5-phosphate isomerase: CHU_0298.
2. D-Arabinose 5-phosphate => 3-Deoxy-D-manno-octulosonate 8-phosphate. 3-Deoxy-D-manno-octulosonate 8-phosphate + Orthophosphate <=> Phosphoenolpyruvate + D-Arabinose 5-phosphate + H2O (R03254, EC 2.5.1.55). Catalysed by 2-dehydro-3-deoxyphosphooctonate aldolase (KDO 8-P synthase): kdsA (CHU_2589).
3. 3-Deoxy-D-manno-octulosonate 8-phosphate => 3-Deoxy-D-manno-octulosonate. 3-Deoxy-D-manno-octulosonate 8-phosphate + H2O <=> 3-Deoxy-D-manno-octulosonate + Orthophosphate (R03350, EC 3.1.3.45). Catalysed by 3-deoxy-D-manno-octulosonate 8-phosphate phosphatase (KDO 8-P phosphatase): CHU_3312.
4. 3-Deoxy-D-manno-octulosonate => CMP-3-deoxy-D-manno-octulosonate. CTP + 3-Deoxy-D-manno-octulosonate <=> Diphosphate + CMP-3-deoxy-D-manno-octulosonate (R03351, EC 2.7.7.38). Catalysed by 3-deoxy-manno-octulosonate cytidylyltransferase (CMP-KDO synthetase): kdsB (CHU_2845).

## Reaction sequence 3
1. D-Glucose 1-phosphate => dTDP-glucose. dTTP + D-Glucose 1-phosphate <=> Diphosphate + dTDP-glucose (R02328, EC 2.7.7.24). Catalysed by glucose-1-phosphate thymidylyltransferase: rfbA (CHU_0020), rfbA (CHU_3390).
2. dTDP-glucose => dTDP-4-oxo-6-deoxy-D-glucose. dTDP-glucose <=> dTDP-4-oxo-6-deoxy-D-glucose + H2O (R06513, EC 4.2.1.46). Catalysed by dTDP-glucose 4,6-dehydratase: CHU_0900, rfbB (CHU_3391), rfbB (CHU_3393).
3. dTDP-4-oxo-6-deoxy-D-glucose <=> dTDP-4-dehydro-beta-L-rhamnose (R06514, EC 5.1.3.13). Catalysed by dTDP-4-dehydrorhamnose 3,5-epimerase: rmlC (CHU_3843).
4. dTDP-4-dehydro-beta-L-rhamnose => dTDP-L-rhamnose. dTDP-L-rhamnose + NADP+ <=> dTDP-4-dehydro-beta-L-rhamnose + NADPH + H+ (R02777, EC 1.1.1.133). Catalysed by dTDP-4-dehydrorhamnose reductase: rfbD (CHU_0494).

## Reaction sequence 4
1. UDP-N-acetyl-alpha-D-glucosamine => UDP-N-acetyl-2-amino-2-deoxy-D-glucuronate. UDP-N-acetyl-alpha-D-glucosamine + 2 NAD+ + H2O <=> UDP-N-acetyl-2-amino-2-deoxy-D-glucuronate + 2 NADH + 2 H+ (R00421, EC 1.1.1.136). Catalysed by UDP-N-acetyl-D-glucosamine/UDP-N-acetyl-D-galactosamine dehydrogenase: wecC (CHU_3392).
2. UDP-N-acetyl-2-amino-2-deoxy-D-glucuronate <=> UDP-N-acetyl-D-galactosaminuronic acid (R08706, EC 5.1.3.45). Catalysed by UDP-N-acetylglucosamine/UDP-N-acetyl-alpha-D-glucosaminouronate 4-epimerase: galE (CHU_0833).
3. From the substrate of step 1: UDP-N-acetyl-alpha-D-glucosamine <=> UDP-N-acetyl-D-galactosamine (R00418, EC 5.1.3.7). Catalysed by UDP-N-acetylglucosamine/UDP-N-acetyl-alpha-D-glucosaminouronate 4-epimerase: galE.
4. UDP-N-acetyl-D-galactosamine => UDP-N-acetyl-D-galactosaminuronic acid. UDP-N-acetyl-D-galactosamine + 2 NAD+ + H2O <=> UDP-N-acetyl-D-galactosaminuronic acid + 2 NADH + 2 H+ (R06894, EC 1.1.1.-). Catalysed by UDP-N-acetyl-D-glucosamine/UDP-N-acetyl-D-galactosamine dehydrogenase: wecC.

## Reaction sequence 5
1. D-Glucose 1-phosphate => dTDP-glucose. Reaction R02328 (rfbA), as in step 1 of reaction sequence 3.
2. dTDP-glucose => dTDP-4-oxo-6-deoxy-D-glucose. Reaction R06513 (CHU_0900, rfbB), as in step 2 of reaction sequence 3.
3. dTDP-4-oxo-6-deoxy-D-glucose => dTDP-4-amino-4,6-dideoxy-D-galactose. dTDP-4-amino-4,6-dideoxy-D-galactose + 2-Oxoglutarate <=> dTDP-4-oxo-6-deoxy-D-glucose + L-Glutamate (R04438, EC 2.6.1.59). Catalysed by dTDP-4-amino-4,6-dideoxygalactose transaminase: wecE (CHU_3000).
4. dTDP-4-amino-4,6-dideoxy-D-galactose => dTDP-4-acetamido-4,6-dideoxy-alpha-D-galactose. Acetyl-CoA + dTDP-4-amino-4,6-dideoxy-D-galactose <=> CoA + dTDP-4-acetamido-4,6-dideoxy-alpha-D-galactose (R10142, EC 2.3.1.210). Catalysed by dTDP-4-amino-4,6-dideoxy-D-galactose acyltransferase: CHU_2998.

## Reaction sequence 6
1. D-Fructose 6-phosphate <=> D-Mannose 6-phosphate. D-Mannose 6-phosphate <=> D-Fructose 6-phosphate (R00772, EC 5.3.1.8). Catalysed by mannose-6-phosphate isomerase: manA (CHU_0467).
2. D-Mannose 6-phosphate <=> D-Mannose 1-phosphate (R01818, EC 5.4.2.8). Catalysed by phosphomannomutase: cpsG (CHU_3484).
3. D-Mannose 1-phosphate => GDP-mannose. GTP + D-Mannose 1-phosphate <=> Diphosphate + GDP-mannose (R00885, EC 2.7.7.13). Catalysed by mannose-1-phosphate guanylyltransferase: manC (CHU_0300).

## Reaction sequence 7
1. GDP-mannose => GDP-4-dehydro-6-deoxy-D-mannose. GDP-mannose <=> GDP-4-dehydro-6-deoxy-D-mannose + H2O (R00888, EC 4.2.1.47). Catalysed by GDPmannose 4,6-dehydratase: gmd (CHU_0059).
2. GDP-4-dehydro-6-deoxy-D-mannose => GDP-L-fucose. GDP-L-fucose + NADP+ <=> GDP-4-dehydro-6-deoxy-D-mannose + NADPH + H+ (R05692, EC 1.1.1.271). Catalysed by GDP-L-fucose synthase: wcaG (CHU_0060).

## Reaction sequence 8 (genes listed for only part of it)
1. D-Fructose 6-phosphate => D-Glucosamine 6-phosphate. L-Glutamine + D-Fructose 6-phosphate <=> L-Glutamate + D-Glucosamine 6-phosphate (R00768, EC 2.6.1.16). Catalysed by glutamine---fructose-6-phosphate transaminase (isomerizing): glmS (CHU_3838).
2. D-Glucosamine 6-phosphate => alpha-D-Glucosamine 1-phosphate. Reaction R02060. No gene is listed for this step.
3. alpha-D-Glucosamine 1-phosphate => N-Acetyl-alpha-D-glucosamine 1-phosphate. Reaction R05332. No gene is listed for this step.
4. N-Acetyl-alpha-D-glucosamine 1-phosphate => UDP-N-acetyl-alpha-D-glucosamine. UTP + N-Acetyl-alpha-D-glucosamine 1-phosphate <=> Diphosphate + UDP-N-acetyl-alpha-D-glucosamine (R00416, EC 2.7.7.23). Catalysed by UDP-N-acetylglucosamine pyrophosphorylase: glmU (CHU_0658).
5. UDP-N-acetyl-alpha-D-glucosamine => UDP-N-acetyl-3-(1-carboxyvinyl)-D-glucosamine. Phosphoenolpyruvate + UDP-N-acetyl-alpha-D-glucosamine <=> UDP-N-acetyl-3-(1-carboxyvinyl)-D-glucosamine + Orthophosphate (R00660, EC 2.5.1.7). Catalysed by UDP-N-acetylglucosamine 1-carboxyvinyltransferase: murA (CHU_1552).
6. UDP-N-acetyl-3-(1-carboxyvinyl)-D-glucosamine => UDP-N-acetylmuramate. UDP-N-acetylmuramate + NAD+ <=> UDP-N-acetyl-3-(1-carboxyvinyl)-D-glucosamine + NADH + H+ (R03191, EC 1.3.1.98). Catalysed by UDP-N-acetylmuramate dehydrogenase: murB (CHU_2214). Alternatively: UDP-N-acetylmuramate + NADP+ <=> UDP-N-acetyl-3-(1-carboxyvinyl)-D-glucosamine + NADPH + H+ (R03192, EC 1.3.1.98). Catalysed by UDP-N-acetylmuramate dehydrogenase: murB.

## Reaction sequence 9 (genes listed for only part of it)
1. UDP-N-acetyl-alpha-D-glucosamine => UDP-2-acetamido-2,6-dideoxy-beta-L-arabino-hexos-4-ulose. UDP-N-acetyl-alpha-D-glucosamine <=> UDP-2-acetamido-2,6-dideoxy-beta-L-arabino-hexos-4-ulose + H2O (R09697, EC 4.2.1.115). Catalysed by UDP-N-acetylglucosamine 4,6-dehydratase: UDP-N-acetylglucosamine 4 (CHU_2766).
2. UDP-2-acetamido-2,6-dideoxy-beta-L-arabino-hexos-4-ulose => UDP-4-amino-4,6-dideoxy-N-acetyl-beta-L-altrosamine. Reaction R09825. No gene is listed for this step.
3. UDP-4-amino-4,6-dideoxy-N-acetyl-beta-L-altrosamine => UDP-2,4-bis(acetamido)-2,4,6-trideoxy-beta-L-altropyranose. Reaction R09842. No gene is listed for this step.
4. UDP-2,4-bis(acetamido)-2,4,6-trideoxy-beta-L-altropyranose => 2,4-Bis(acetamido)-2,4,6-trideoxy-beta-L-altropyranose. UDP-2,4-bis(acetamido)-2,4,6-trideoxy-beta-L-altropyranose + H2O <=> 2,4-Bis(acetamido)-2,4,6-trideoxy-beta-L-altropyranose + UDP (R09834, EC 3.6.1.57). Catalysed by UDP-2,4-diacetamido-2,4,6-trideoxy-beta-L-altropyranose hydrolase: polysaccharide biosynthesis protein (CHU_2760).
5. 2,4-Bis(acetamido)-2,4,6-trideoxy-beta-L-altropyranose => Pseudaminic acid. Reaction R09841. No gene is listed for this step.
6. Pseudaminic acid => CMP-pseudaminic acid. Pseudaminic acid + CTP <=> CMP-pseudaminic acid + Diphosphate (R09843, EC 2.7.7.81). Catalysed by pseudaminic acid cytidylyltransferase: kdsB (CHU_2761).

## Reaction sequence 10 (genes listed for only part of it)
1. alpha-D-Glucose => alpha-D-Glucose 6-phosphate. ATP + alpha-D-Glucose <=> ADP + alpha-D-Glucose 6-phosphate (R01786, EC 2.7.1.2). Catalysed by glucokinase: glk (CHU_1875).
2. alpha-D-Glucose 6-phosphate => D-Glucose 1-phosphate. D-Glucose 1-phosphate <=> alpha-D-Glucose 6-phosphate (R00959, EC 5.4.2.2). Catalysed by phosphoglucomutase: pgm (CHU_0998).
3. D-Glucose 1-phosphate => UDP-glucose. Reaction R00289. No gene is listed for this step.

## Reaction sequence 11 (genes listed for only part of it)
1. Sedoheptulose 7-phosphate <=> D-glycero-alpha-D-manno-Heptose 7-phosphate (R09769, EC 5.3.1.28). Catalysed by D-sedoheptulose 7-phosphate isomerase: lpcA.
2. D-glycero-alpha-D-manno-Heptose 7-phosphate => D-glycero-alpha-D-manno-Heptose 1,7-bisphosphate. Reaction R09770. No gene is listed for this step.
3. D-glycero-alpha-D-manno-Heptose 1,7-bisphosphate => D-glycero-alpha-D-manno-Heptose 1-phosphate. D-glycero-alpha-D-manno-Heptose 1,7-bisphosphate + H2O <=> D-glycero-alpha-D-manno-Heptose 1-phosphate + Orthophosphate (R09771, EC 3.1.3.83). Catalysed by D-glycero-D-manno-heptose 1,7-bisphosphate phosphatase: hisB.
4. D-glycero-alpha-D-manno-Heptose 1-phosphate => GDP-D-glycero-alpha-D-manno-heptose. Reaction R09772. No gene is listed for this step.

## Further reactions
  1,6-Anhydro-N-acetyl-beta-muramate => N-Acetylmuramic acid 6-phosphate. ATP + 1,6-Anhydro-N-acetyl-beta-muramate + H2O <=> ADP + N-Acetylmuramic acid 6-phosphate (R12755, EC 2.7.1.170). Catalysed by anhydro-N-acetylmuramic acid kinase: CHU_3273.
  UDP-glucose => UDP-glucuronate. UDP-glucose + H2O + 2 NAD+ <=> UDP-glucuronate + 2 NADH + 2 H+ (R00286, EC 1.1.1.22). Catalysed by UDPglucose 6-dehydrogenase: ugd (CHU_0901), ugd (CHU_3394).
  alpha-D-Galactose => alpha-D-Galactose 1-phosphate. ATP + alpha-D-Galactose <=> ADP + alpha-D-Galactose 1-phosphate (R01092, EC 2.7.1.6). Catalysed by galactokinase: galK (CHU_0657).
  UDP-N-acetyl-alpha-D-glucosamine <=> UDP-N-acetyl-D-mannosamine (R00420, EC 5.1.3.14). Catalysed by UDP-N-acetylglucosamine 2-epimerase (non-hydrolysing): wecB (CHU_2775).
  UDP-glucose <=> UDP-alpha-D-galactose (R00291, EC 5.1.3.2). Catalysed by UDP-glucose 4-epimerase: rfbB (CHU_0850), galE (CHU_2411).
  alpha-D-Glucose 6-phosphate <=> D-Fructose 6-phosphate (R13199, EC 5.3.1.9). Catalysed by glucose-6-phosphate isomerase: pgi (CHU_0472).
  D-Fructose => D-Fructose 6-phosphate. ATP + D-Fructose <=> ADP + D-Fructose 6-phosphate (R00760, EC 2.7.1.4). Catalysed by fructokinase: yajF (CHU_0785).

The pathway described above: Biosynthesis of nucleotide sugars - Cytophaga hutchinsonii
KEGG pathway chu01250
Class: Pathway map

## Modules complete in this genome
  CMP-KDO biosynthesis, ribulose-5P => CMP-KDO (M00063)
  ADP-LDmanHep biosynthesis, sedoheptulose-7P => ADP-LDmanHep (M00064)
  dTDP-L-Rha biosynthesis, Glc-1P => dTDP-L-Rha (M00793)
  GDP-L-Fuc biosynthesis, GDP-Man => GDP-L-Fuc (M01016)
  UDP-GalNAcA biosynthesis, UDP-GlcNAc => UDP-GalNAcA (M01036)
  dTDP-D-Fuc4NAc biosynthesis, Glc-1P => dTDP-D-Fuc4NAc (M01025)
  GDP-Man biosynthesis, Fru-6P => GDP-Man (M01000)
